Porphyrin and chlorophyll metabolism in Limosilactobacillus reuteri
Subsystem of Lactobacillus reuteri strain 111f (Tjmoutinho/Lactobacillus), a genome-scale metabolic model of Limosilactobacillus reuteri. It holds 22 reactions and 12 genes.
The model file names no subsystems; reactions are grouped by the subsystem or pathway that their identifiers have in BiGG, VMH, KEGG or MetaCyc, so a group may be only a fragment of its pathway.

reaction | equation | compartment | EC | gene rule | PMID
rxn00029_c: 5-aminolevulinate hydro-lyase (adding 5-aminolevulinate and cyclizing; porphobilinogen-forming) | 2 5-Aminolevulinate → 2 H2O + H+ + Porphobilinogen | cytosol | 4.2.1.24 | 1598_._334_._peg_._1702 | -
rxn00060_c: porphobilinogen:(4-[2-carboxyethyl]-3-[carboxymethyl]pyrrol-2-yl)methyltransferase (hydrolysing) | H2O + 4 Porphobilinogen → 4 NH3 + Hydroxymethylbilane | cytosol | 2.5.1.61, 4.3.1.8 | 1598_._334_._peg_._1703 | -
rxn02264_c: Hydroxymethylbilane hydro-lyase(cyclizing) | Hydroxymethylbilane ⇌ H2O + UroporphyrinogenIII | cytosol | 4.2.1.75 | 1598_._334_._peg_._1713 | -
rxn04385_c: L-threonine-O-3-phosphate carboxy-lyase | H+ + L-Threonine phosphate → CO2 + (R)-1-Aminopropan-2-yl phosphate | cytosol | 4.1.1.81 | 1598_._334_._peg_._1724 | -
rxn04384_c: adenosylcobyric acid:(R)-1-aminopropan-2-yl phosphate ligase | ATP + (R)-1-Aminopropan-2-yl phosphate + Adenosylcobyric acid ⇌ ADP + Phosphate + H+ + Adenosyl cobinamide phosphate | cytosol | 6.3.1.10 | 1598_._334_._peg_._1722 | -
rxn03536_c: Adenosyl cobinamide kinase | ATP + Adenosyl cobinamide ⇌ ADP + H+ + Adenosyl cobinamide phosphate | cytosol | 2.7.1.156 | 1598_._334_._peg_._1946 | -
rxn04413_c: rxn04413 | GTP + Adenosyl cobinamide ⇌ GDP + H+ + Adenosyl cobinamide phosphate | cytosol | 2.7.1.156 | 1598_._334_._peg_._1946 | -
rxn03537_c: Adenosyl cobinamide phosphate guanyltransferase | GTP + Adenosyl cobinamide phosphate → PPi + H+ + Adenosylcobinamide-GDP | cytosol | 2.7.7.62 | - | -
rxn03538_c: Adenosylcobalamin 5'-phosphate synthase | alpha-Ribazole + Adenosylcobinamide-GDP ⇌ H+ + GMP + Calomide | cytosol | 2.7.8.26 | 1598_._334_._peg_._1699 | -
rxn03540_c: adenosylcobyric acid synthase (glutamine-hydrolysing) | 4 H2O + 4 ATP + 4 L-Glutamine + Adenosyl cobyrinate diamide ⇌ 4 ADP + 4 Phosphate + 4 L-Glutamate + 4 H+ + Adenosylcobyric acid | cytosol | 6.3.5.10 | 1598_._334_._peg_._1706 | -
rxn06937_c: L-Glutamate:tRNA(Glu) ligase (AMP-forming) | ATP + L-Glutamate + tRNA-Glu → PPi + AMP + H+ + L-Glutamyl-tRNA-Glu | cytosol | 6.1.1.17, 6.1.1.24 | 1598_._334_._peg_._925 | -
rxn06591_c: L-glutamate-semialdehyde: NADP+ oxidoreductase(L-glutamyl-tRNA(Glu)-forming) | NADPH + H+ + L-Glutamyl-tRNA-Glu ⇌ NADP + L-Glutamate1-semialdehyde + tRNA-Glu | cytosol | 1.2.1.70 | 1598_._334_._peg_._1704 | -
rxn05054_c: adenosylcobyric acid:(R)-1-aminopropan-2-ol ligase (ADP-forming) | ATP + 1-Aminopropan-2-ol + Adenosylcobyric acid ⇌ ADP + Phosphate + H+ + Adenosyl cobinamide | cytosol | 6.3.1.10 | 1598_._334_._peg_._1722 | -
rxn02897_c: Nicotinate-nucleotide:dimethylbenzimidazole phospho-D-ribosyltransferase | Nicotinate ribonucleotide + Dimethylbenzimidazole ⇌ H+ + Niacin + alpha-Ribazole 5'-phosphate | cytosol | 2.4.2.21 | 1598_._334_._peg_._1696 | -
rxn03150_c: alpha-ribazole 5-phosphate phosphatase | H2O + alpha-Ribazole 5'-phosphate → Phosphate + alpha-Ribazole | cytosol | 3.1.3.73 | - | -
rxn00224_c: protoheme ferro-lyase (protoporphyrin-forming) | Protoporphyrin + Fe2+ ⇌ Heme + 2 H+ | cytosol | 4.99.1.1 | 1598_._334_._peg_._1192 | -
rxn05029_c: ATP:cobinamide Cobeta-adenosyltransferase | ATP + H+ + Cobinamide → Triphosphate + Adenosyl cobinamide | cytosol | 2.5.1.17 | - | -
rxn02304_c: Protoporphyrinogen-IX:oxygen oxidoreductase | 6 H2O + 2 Protoporphyrin → 3 O2 + 2 ProtoporphyrinogenIX | cytosol | 1.3.3.4 | - | -
rxn02303_c: Coproporphyrinogen:oxygen oxidoreductase(decarboxylating) | 2 H2O + 2 CO2 + ProtoporphyrinogenIX → O2 + 2 H+ + CoproporphyrinogenIII | cytosol | 1.3.3.3 | - | -
rxn02288_c: Uroporphyrinogen-III carboxy-lyase | 4 CO2 + CoproporphyrinogenIII → 4 H+ + UroporphyrinogenIII | cytosol | 4.1.1.37 | - | -
rxn02774_c: S-Adenosyl-L-methionine:uroporphyrin-III C-methyltransferase | NAD + Precorrin 2 → NADH + 2 H+ + Sirohydrochlorin | cytosol | 1.3.1.76 | - | -
rxn02056_c: S-Adenosyl-L-methionine:uroporphyrin-III C-methyltransferase | Sirohydrochlorin + Fe2+ → 2 H+ + Siroheme | cytosol | 4.99.1.4 | - | -